One subsystem of blankName (bsc-life/mteapy), a genome-scale metabolic model of Homo sapiens: 26 reactions and 27 genes.

1. D-ribose-5-phosphate aldose-ketose-isomerase, EC 5.3.1.6
   ribose-5-phosphate <-> ribulose-5-phosphate  (endoplasmic reticulum)
   Genes: RPIA
   Evidence: PMID 14690456, 14988808, 15234337, 2843500
   Rhea 14657; KEGG R01056; MetaNetX MNXR104084, MNXR106809

2. D-Ribose 1,5-phosphomutase, EC 5.4.2.2, 5.4.2.7
   ribose-1-phosphate <-> ribose-5-phosphate  (cytosol)
   Genes: PGM2
   Evidence: PMID 14953458, 3023765, 5769188, 8050998
   Rhea 18793; KEGG R01057; MetaNetX MNXR103115, MNXR106810

3. ATP:D-ribose-5-phosphate diphosphotransferase, EC 2.7.6.1
   ATP + ribose-5-phosphate -> AMP + H+ + PRPP  (cytosol)
   Genes: PRPS2 or PRPS1 or PRPS1L1
   Evidence: PMID 11101685, 7572345
   Rhea 15609; KEGG R01049; MetaNetX MNXR103215, MNXR106802

4. ATP:D-ribose 5-phosphotransferase, EC 2.7.1.15
   ADP + H+ + ribose-5-phosphate <-> ATP + ribose  (cytosol)
   Genes: RBKS
   Evidence: PMID 13295274, 17618002
   Rhea 13697; KEGG R01051; MetaNetX MNXR103431, MNXR106804

5. MAR04841, EC 1.2.1.5
   H+ + NADH + ribose <-> NAD+ + ribitol  (cytosol)
   Genes: ALDH3B1 or ALDH3A1 or ALDH3B2 or ALDH1A3
   Evidence: PMID 15234337
   MetaNetX MNXR105388

6. D-ribose-5-phosphate aldose-ketose-isomerase, EC 5.3.1.6
   ribose-5-phosphate <-> ribulose-5-phosphate  (cytosol)
   Genes: RPIA
   Evidence: PMID 14690456, 14988808, 15234337, 2843500
   Rhea 14657; KEGG R01056; MetaNetX MNXR104084, MNXR106809

7. D-Ribulose-5-phosphate 3-epimerase, EC 5.1.3.1
   D-xylulose-5-phosphate <-> ribulose-5-phosphate  (cytosol)
   Genes: RPE or RPEL1
   Evidence: PMID 15234337, 234468, 2843500
   Rhea 13677; KEGG R01529; MetaNetX MNXR104083

8. sedoheptulose-7-phosphate:D-glyceraldehyde-3-phosphate glycolaldehyde transferase, EC 2.2.1.1
   D-xylulose-5-phosphate + ribose-5-phosphate <-> D-glyceraldehyde 3-phosphate + sedoheptulose-7-phosphate  (cytosol)
   Genes: TKTL1 or TKTL2 or TKT
   Evidence: PMID 13385248, 2495942
   Rhea 10508; KEGG R01641; MetaNetX MNXR104868, MNXR107105

9. 2-deoxy-D-ribose-5-phosphate acetaldehyde-lyase (D-glyceraldehyde-3-phosphate-forming), EC 4.1.2.4
   2-deoxy-D-ribose-5-phosphate <-> acetaldehyde + D-glyceraldehyde 3-phosphate  (cytosol)
   Genes: DERA
   Evidence: PMID 4989681, 9226884
   Rhea 12821; KEGG R01066; MetaNetX MNXR97787

10. D-Fructose 6-phosphate:D-glyceraldehyde-3-phosphate glycolaldehyde transferase, EC 2.2.1.1
   D-xylulose-5-phosphate + erythrose-4-phosphate <-> fructose-6-phosphate + D-glyceraldehyde 3-phosphate  (cytosol)
   Genes: TKTL1 or TKTL2 or TKT
   Evidence: PMID 234468, 2495942, 2843500, 3089282, 5141430, 7115375, 7154948, 9924800
   KEGG R01067; MetaNetX MNXR104869, MNXR106812

11. sedoheptulose-7-phosphate:D-glyceraldehyde-3-phosphate glyceronetransferase, EC 2.2.1.2
   D-glyceraldehyde 3-phosphate + sedoheptulose-7-phosphate <-> erythrose-4-phosphate + fructose-6-phosphate  (cytosol)
   Genes: TALDO1
   Evidence: PMID 8549825
   KEGG R08575; MetaNetX MNXR104715

12. ATP:Sedoheptulose 7-phosphate 1-phosphotransferase, EC 2.7.1.11
   ATP + sedoheptulose-7-phosphate -> ADP + H+ + sedoheptulose-1,7-bisphosphate  (cytosol)
   Genes: PFKP or PFKL or PFKM
   Evidence: PMID 4084320, 4272358
   Rhea 31443; KEGG R01843; MetaNetX MNXR102510, MNXR105338

13. ATP:sedoheptulose 7-phosphate, EC 2.7.1.14
   ATP + sedoheptulose <-> ADP + H+ + sedoheptulose-7-phosphate  (cytosol)
   Genes: SHPK
   Rhea 23844; KEGG R01844; MetaNetX MNXR107202

14. ATP:sedoheptulose 1-phosphotransferase, EC 2.7.1.3
   ATP + sedoheptulose <-> ADP + H+ + sedoheptulose-1-phosphate  (cytosol)
   Genes: KHK
   KEGG R03819; MetaNetX MNXR108451

15. 2-deoxy-D-ribose 1-phosphate 1,5-phosphomutase, EC 5.4.2.7
   2-deoxy-D-ribose-1-phosphate <-> 2-deoxy-D-ribose-5-phosphate  (cytosol)
   Genes: PGM2
   Evidence: PMID 3023765
   Rhea 27658; KEGG R02749; MetaNetX MNXR103116

16. ATP:2-deoxy-D-ribose 5-phosphotransferase, EC 2.7.1.15
   ATP + deoxyribose -> 2-deoxy-D-ribose-5-phosphate + ADP + H+  (cytosol)
   Genes: RBKS
   Rhea 30871; KEGG R02750; MetaNetX MNXR97787

17. Glucose 6-Phosphate Dehydrogenase, EC 1.1.1.49
   glucose-6-phosphate + NADP+ -> glucono-1,5-lactone-6-phosphate + H+ + NADPH  (cytosol)
   Genes: G6PD
   Evidence: PMID 13575411, 15774558, 16756494, 2753047, 4169027, 4382012
   Rhea 15841; KEGG R00835; MetaNetX MNXR99907
   Note: Harpers illustrated Biochemistry (2009) 28th edition pages 174-183, ISBN:9781282335806

18. 6-Phospho-D-glucono-1,5-lactone lactonohydrolase, EC 3.1.1.31
   glucono-1,5-lactone-6-phosphate + H2O -> 6-phospho-D-gluconate + H+  (cytosol)
   Genes: PGLS
   Evidence: PMID 3858849, 3932573, 6852020, 971315
   Rhea 12556; KEGG R02035; MetaNetX MNXR102539

19. Phosphogluconate dehydrogenase, EC 1.1.1.44
   6-phospho-D-gluconate + NADP+ -> CO2 + NADPH + ribulose-5-phosphate  (cytosol)
   Genes: PGD
   Evidence: PMID 12398160, 1504088, 15558954, 16756494, 2753047, 3943305, 6212636, 7194116, 7225115, 7623792, 4382012, 13575411
   Rhea 10117, 10116; KEGG R01528; MetaNetX MNXR100389
   Note: Harpers illustrated Biochemistry (2009) 28th edition pages 174-183, ISBN:9781282335806

20. ATP:D-gluconate 6-phosphotransferase, EC 2.3.1.57
   6-phospho-D-gluconate + ADP + H+ <-> ATP + D-gluconic acid  (cytosol)
   Genes: IDNK
   Evidence: PMID 10978316
   Rhea 19433; KEGG R01737; MetaNetX MNXR100390

21. L-Arabinitol 4-Dehydrogenase, EC 3.1.1.4
   NAD+ + D-Arabitol <-> H+ + L-xylulose + NADH  (cytosol)
   Evidence: PMID 16435225

22. Hydrolysis of Glycylphenylalanine
   H2O + Glycyl-Phenylalanine <-> glycine + phenylalanine  (cytosol)
   MetaNetX MNXR100357
   Note: most probable reaction. added during gap filling.

23. D-glucose-6-phosphate:NADP+ 1-oxidoreductase, EC 1.1.1.49
   glucose-6-phosphate + NADP+ -> glucono-1,5-lactone-6-phosphate + H+ + NADPH  (endoplasmic reticulum)
   Genes: G6PD
   Evidence: PMID 15774558, 16756494, 2753047, 4169027
   Rhea 15841; KEGG R00835; MetaNetX MNXR99907

24. 6-Phospho-D-glucono-1,5-lactone lactonohydrolase, EC 3.1.1.31
   glucono-1,5-lactone-6-phosphate + H2O -> 6-phospho-D-gluconate + H+  (endoplasmic reticulum)
   Genes: H6PD
   Evidence: PMID 3858849, 3932573, 6852020, 971315
   Rhea 12556; KEGG R02035; MetaNetX MNXR102539

25. 6-phospho-D-gluconate:NADP+ 2-oxidoreductase (decarboxylating), EC 1.1.1.44
   6-phospho-D-gluconate + NADP+ -> CO2 + NADPH + ribulose-5-phosphate  (endoplasmic reticulum)
   Genes: PGD
   Evidence: PMID 12398160, 1504088, 15558954, 16756494, 2753047, 3943305, 6212636, 7194116, 7225115, 7623792
   Rhea 10117, 10116; KEGG R01528; MetaNetX MNXR100389

26. D-glucose-6-phosphate:NAD+ 1-oxidoreductase, EC 3.1.1.31
   glucono-1,5-lactone-6-phosphate + H+ + NADH <-> glucose-6-phosphate + NAD+  (endoplasmic reticulum)
   Genes: H6PD or PGLS
   KEGG R10520; MetaNetX MNXR99907

Genes: PRPS2, PRPS1, PRPS1L1, G6PD, RBKS, RPIA, PGM2, DERA, TKTL1, TKTL2, TKT, PGD, IDNK, RPE, RPEL1, TALDO1, PFKP, PFKL, PFKM, SHPK, KHK, H6PD, PGLS, ALDH3B1, ALDH3A1, ALDH3B2, ALDH1A3

Subsystem: Pentose phosphate pathway